382_genome (pavan-kumar-s/community_modelling): glycine betaine degradation II (mammalian)
Organism: an organism or community that the file does not name
3 reactions and 2 genes.

1. Trimethylaminoacetate:L-homosysteine S-methyltransferase (rxn02028_c0), EC 2.1.1.5
   Homocysteine + BET → L-Methionine + Dimethylglycine  (cytosol)
   Genes: NODE_1_2810781_2814377
   KEGG R02821; MetaNetX MNXR96250

2. 5,10-Methylenetetrahydrofolate:glycine hydroxymethyltransferase (rxn00692_c0), EC 2.1.2.1
   H2O + Glycine + 5-10-Methylenetetrahydrofolate ⇌ L-Serine + Tetrahydrofolate  (cytosol)
   Genes: NODE_1_1197803_1196556
   KEGG R00945; MetaNetX MNXR100142

3. 5,10-methylenetetrahydromethanopterin:glycine hydroxymethyltransferase (rxn15964_c0), EC 2.1.2.1
   L-Serine + H4MPT → H2O + Glycine + 5,10-Methylenetetrahydromethanopterin  (cytosol)
   Genes: NODE_1_1197803_1196556 Closed in the default model.